Cofactor and Prosthetic Group Biosynthesis in an organism or community that the file does not name
Subsystem of M4_S151.asm1 (Gibbons-Lab/2023_cdiff_venturelli), a genome-scale metabolic model of an organism or community that the file does not name. It holds 91 reactions and 76 genes.
The model file names no subsystems; reactions are grouped by the subsystem or pathway that their identifiers have in BiGG, VMH, KEGG or MetaCyc, so a group may be only a fragment of its pathway.

1. 4-amino-4-deoxychorismate synthase (ADCS), EC 2.6.1.85
   Chorismate + L-Glutamine -> 4-amino-4-deoxychorismate + L-Glutamate  (cytosol)
   Genes: M4_S151_k141_9_54 and M4_S151_k141_9_55

2. 4-aminobenzoate synthase (ADCL), EC 4.1.3.38
   4-amino-4-deoxychorismate -> 4-Aminobenzoate + H+ + Pyruvate  (cytosol)
   Genes: M4_S151_k141_9_268 or M4_S151_k141_9_53

3. Dihydropteroate synthase (DHPS2), EC 2.5.1.15
   4-Aminobenzoate + 6-hydroxymethyl-dihydropterin pyrophosphate -> Dihydropteroate + Diphosphate  (cytosol)
   Genes: M4_S151_k141_9_50

4. Dihydrofolate synthase (DHFS), EC 6.3.2.12, 6.3.2.17
   ATP + Dihydropteroate + L-Glutamate -> ADP + 7,8-Dihydrofolate + H+ + Phosphate  (cytosol)
   Genes: M4_S151_k141_34_79

5. Dihydrofolate reductase (DHFR), EC 1.5.1.3
   7,8-Dihydrofolate + H+ + NADPH <-> NADP+ + 5,6,7,8-Tetrahydrofolate  (cytosol)
   Genes: M4_S151_k141_53_146

6. 1-deoxy-D-xylulose 5-phosphate synthase (DXPS), EC 2.2.1.7
   Glyceraldehyde 3-phosphate + H+ + Pyruvate -> CO2 + 1-deoxy-D-xylulose 5-phosphate  (cytosol)
   Genes: M4_S151_k141_9_287

7. 1-deoxy-D-xylulose reductoisomerase (DXPRIi), EC 1.1.1.267
   1-deoxy-D-xylulose 5-phosphate + H+ + NADPH -> 2-C-methyl-D-erythritol 4-phosphate + NADP+  (cytosol)
   Genes: M4_S151_k141_76_53

8. 2-C-methyl-D-erythritol 4-phosphate cytidylyltransferase (MEPCT), EC 2.7.7.60
   2-C-methyl-D-erythritol 4-phosphate + CTP + H+ -> 4-(cytidine 5'-diphospho)-2-C-methyl-D-erythritol + Diphosphate  (cytosol)
   Genes: M4_S151_k141_50_29

9. 4-(cytidine 5'-diphospho)-2-C-methyl-D-erythritol kinase (CDPMEK), EC 2.7.1.148
   4-(cytidine 5'-diphospho)-2-C-methyl-D-erythritol + ATP -> 2-phospho-4-(cytidine 5'-diphospho)-2-C-methyl-D-erythritol + ADP + H+  (cytosol)
   Genes: M4_S151_k141_38_25

10. 2-C-methyl-D-erythritol 2,4-cyclodiphosphate synthase (MECDPS), EC 4.6.1.12
   2-phospho-4-(cytidine 5'-diphospho)-2-C-methyl-D-erythritol -> 2-C-methyl-D-erythritol 2,4-cyclodiphosphate + CMP  (cytosol)
   Genes: M4_S151_k141_50_30

11. Pyridoxal 5-phosphate synthase (PYDXS), EC 4.3.3.6
   Glyceraldehyde 3-phosphate + L-Glutamine + D-Ribulose 5-phosphate <-> L-Glutamate + 3 H2O + H+ + Phosphate + Pyridoxal 5'-phosphate  (cytosol)

12. Pyridoxal 5-phosphate phosphatase (PYDXPP), EC 3.1.3.74
   H2O + Pyridoxal 5'-phosphate -> Phosphate + Pyridoxal  (cytosol)
   Genes: M4_S151_k141_53_223

13. Adenosyl cobinamide kinase (ADOCBIK), EC 2.7.1.156
   Adenosyl cobinamide + ATP -> Adenosyl cobinamide phosphate + ADP + H+  (cytosol)
   Genes: M4_S151_k141_46_21

14. L-aspartate oxidase (ASPO5), EC 1.5.99
   L-Aspartate + Fumarate -> H+ + Iminoaspartate + Succinate  (cytosol)
   Genes: M4_S151_k141_53_357

15. Quinolinate synthase (QULNS), EC 2.5.1.72
   Dihydroxyacetone phosphate + Iminoaspartate -> 2 H2O + Phosphate + Quinolinate  (cytosol)
   Genes: M4_S151_k141_53_356

16. Nicotinate-nucleotide diphosphorylase (carboxylating) (NNDPR), EC 2.4.2.19
   2 H+ + 5-Phospho-alpha-D-ribose 1-diphosphate + Quinolinate -> CO2 + Nicotinate D-ribonucleotide + Diphosphate  (cytosol)
   Genes: M4_S151_k141_53_358

17. 3,4-Dihydroxy-2-butanone-4-phosphate synthase (DB4PS), EC 4.1.99.12
   D-Ribulose 5-phosphate -> 3,4-dihydroxy-2-butanone 4-phosphate + Formate  (cytosol)
   Genes: M4_S151_k141_73_66

18. Riboflavin synthase (RBFSa), EC 2.5.1.78, 2.5.1.9
   4-(1-D-Ribitylamino)-5-aminouracil + 3,4-dihydroxy-2-butanone 4-phosphate -> 6,7-Dimethyl-8-(1-D-ribityl)lumazine + 2 H2O + Phosphate  (cytosol)
   Genes: M4_S151_k141_73_65

19. Riboflavin synthase (RBFSb), EC 2.5.1.9
   2 6,7-Dimethyl-8-(1-D-ribityl)lumazine -> 4-(1-D-Ribitylamino)-5-aminouracil + Riboflavin C17H20N4O6  (cytosol)
   Genes: M4_S151_k141_73_65 and M4_S151_k141_73_67

20. Riboflavin kinase (RBFK), EC 2.7.1.26
   ATP + Riboflavin C17H20N4O6 -> ADP + FMN C17H19N4O9P + H+  (cytosol)
   Genes: M4_S151_k141_9_189

21. FMN adenylyltransferase (FMNAT), EC 2.7.7.2
   ATP + FMN C17H19N4O9P + H+ -> FAD + Diphosphate  (cytosol)

22. FMN reductase (FMNRx), EC 1.5.1.-, 1.5.1.36, 1.5.1.39, 1.5.1.41, 1.5.1.42
   FMN C17H19N4O9P + H+ + NADH -> Reduced FMN + NAD+  (cytosol)
   Genes: M4_S151_k141_76_3

23. MNXR18583 (DMBI)
   Reduced FMN + NADH + O2 <-> H+ + Barbiturate + 5,6-Dimethylbenzimidazole + D-Erythrose 4-phosphate + H2O + NAD+  (cytosol)

24. FMN reductase (FMNRx2), EC 1.5.1.-, 1.5.1.38, 1.5.1.39
   FMN C17H19N4O9P + H+ + NADPH -> Reduced FMN + NADP+  (cytosol)
   Genes: M4_S151_k141_34_7 or M4_S151_k141_73_180 or M4_S151_k141_73_42 or M4_S151_k141_76_3

25. 1-hydroxy-2-methyl-2-(E)-butenyl 4-diphosphate reductase (dmpp) (DMPPS), EC 1.17.1.2
   1-hydroxy-2-methyl-2-(E)-butenyl 4-diphosphate + H+ + NADH -> Dimethylallyl diphosphate + H2O + NAD+  (cytosol)
   Genes: M4_S151_k141_69_49 or M4_S151_k141_73_192

26. Dimethylallyltranstransferase (DMATT), EC 2.5.1.1
   Dimethylallyl diphosphate + Isopentenyl diphosphate -> Geranyl diphosphate + Diphosphate  (cytosol)
   Genes: M4_S151_k141_9_289

27. Geranyltranstransferase (GRTT), EC 2.5.1.10
   Geranyl diphosphate + Isopentenyl diphosphate -> Farnesyl diphosphate + Diphosphate  (cytosol)
   Genes: M4_S151_k141_9_289

28. Octaprenyl pyrophosphate synthase (OCTDPS), EC 2.5.1.90
   Farnesyl diphosphate + 5 Isopentenyl diphosphate -> All-trans-Octaprenyl diphosphate + 5 Diphosphate  (cytosol)

29. 1,4-dihydroxy-2-naphthoate octaprenyltransferase (DHNAOT)
   1,4-Dihydroxy-2-naphthoate + All-trans-Octaprenyl diphosphate -> 2-Demethylmenaquinone 8 + CO2 + H+ + Diphosphate  (cytosol)

30. S-adenosylmethione:2-demethylmenaquinone methyltransferase (AMMQT8_2)
   2-Demethylmenaquinone 8 + S-Adenosyl-L-methionine -> S-Adenosyl-L-homocysteine + H+ + Menaquinone 8  (cytosol)

31. Hydroxybenzoate octaprenyltransferase (HBZOPT), EC 2.5.1.39
   4-Hydroxybenzoate + All-trans-Octaprenyl diphosphate -> 3-Octaprenyl-4-hydroxybenzoate + Diphosphate  (cytosol)

32. Octaprenyl-hydroxybenzoate decarboxylase (OPHBDC), EC 4.1.1.98
   3-Octaprenyl-4-hydroxybenzoate + H+ -> 2-Octaprenylphenol + CO2  (cytosol)

33. 2-Octaprenylphenol hydroxylase (OPHHX)
   2-Octaprenylphenol + 0.5 O2 -> 2-Octaprenyl-6-hydroxyphenol  (cytosol)
   Genes: M4_S151_k141_16_38

34. Isopentenyl-diphosphate D-isomerase (IPDDI), EC 5.3.3.2
   Isopentenyl diphosphate <-> Dimethylallyl diphosphate  (cytosol)
   Genes: M4_S151_k141_53_351

35. GDP diphosphokinase (GDPDPK), EC 2.7.6.5
   ATP + GDP -> AMP + H+ + Guanosine 3',5'-bis(diphosphate)  (cytosol)
   Genes: M4_S151_k141_16_41 or M4_S151_k141_63_31

36. Guanosine-3',5'-bis(diphosphate) 3'-diphosphatase (PPGPPDP), EC 3.1.7.2
   H2O + Guanosine 3',5'-bis(diphosphate) -> GDP + Diphosphate  (cytosol)
   Genes: M4_S151_k141_16_41 or M4_S151_k141_63_31

37. Glutathione oxidoreductase (GTHOr), EC 1.8.1.7
   Oxidized glutathione + H+ + NADPH <-> 2 Reduced glutathione + NADP+  (cytosol)

38. Glutathione hydralase (periplasmic) (GTHRDHpp), EC 3.4.19.13
   Reduced glutathione + H2O -> Cys Gly + L-Glutamate  (periplasm)

39. GTP cyclohydrolase I (GTPCI), EC 3.5.4.16
   GTP + H2O -> 2-Amino-4-hydroxy-6-(erythro-1,2,3-trihydroxypropyl)dihydropteridine triphosphate + Formate + H+  (cytosol)
   Genes: M4_S151_k141_9_51

40. Dihydroneopterin triphosphate pyrophosphatase (DNTPPA), EC 3.6.1.67
   2-Amino-4-hydroxy-6-(erythro-1,2,3-trihydroxypropyl)dihydropteridine triphosphate + H2O -> Dihydroneopterin monophosphate + H+ + Diphosphate  (cytosol)
   Genes: M4_S151_k141_73_69

41. Dihydroneopterin monophosphate dephosphorylase (DNMPPA), EC 3.6.1.-
   Dihydroneopterin monophosphate + H2O -> Dihydroneopterin + Phosphate  (cytosol)
   Genes: M4_S151_k141_73_69

42. Dihydroneopterin aldolase reversible (DHNPA2r), EC 4.1.2.25
   Dihydroneopterin <-> 6-hydroxymethyl dihydropterin + Glycolaldehyde  (cytosol)
   Genes: M4_S151_k141_9_49

43. 6-hydroxymethyl-dihydropterin pyrophosphokinase (HPPK2), EC 2.7.6.3
   6-hydroxymethyl dihydropterin + ATP -> 6-hydroxymethyl-dihydropterin pyrophosphate + AMP + H+  (cytosol)
   Genes: M4_S151_k141_9_48

44. GTP cyclohydrolase II (25drapp) (GTPCII2), EC 3.5.4.25
   GTP + 3 H2O -> 2,5-Diamino-6-(ribosylamino)-4-(3H)-pyrimidinone 5'-phosphate + Formate + 2 H+ + Diphosphate  (cytosol)
   Genes: M4_S151_k141_73_66

45. Diaminohydroxyphosphoribosylaminopryrimidine deaminase (25drapp) (DHPPDA2), EC 3.5.4.26
   2,5-Diamino-6-(ribosylamino)-4-(3H)-pyrimidinone 5'-phosphate + H2O + H+ -> 5-Amino-6-(5'-phosphoribosylamino)uracil + Ammonium  (cytosol)
   Genes: M4_S151_k141_73_68

46. 5-amino-6-(5-phosphoribosylamino)uracil reductase (APRAUR), EC 1.1.1.193
   5-Amino-6-(5'-phosphoribosylamino)uracil + H+ + NADPH -> 5-Amino-6-(5'-phosphoribitylamino)uracil + NADP+  (cytosol)
   Genes: M4_S151_k141_73_68

47. Pyrimidine phosphatase (PMDPHT), EC 3.1.3.-, 3.1.3.104
   5-Amino-6-(5'-phosphoribitylamino)uracil + H2O -> 4-(1-D-Ribitylamino)-5-aminouracil + Phosphate  (cytosol)
   Genes: M4_S151_k141_16_23

48. Hydroxyethylthiazole kinase (HETZK), EC 2.7.1.50
   4-Methyl-5-(2-hydroxyethyl)-thiazole + ATP -> 4-Methyl-5-(2-phosphoethyl)-thiazole + ADP + H+  (cytosol)
   Genes: M4_S151_k141_15_37 or M4_S151_k141_76_88

49. Thiamine-phosphate diphosphorylase (TMPPP), EC 2.5.1.3
   2-Methyl-4-amino-5-hydroxymethylpyrimidine diphosphate + 4-Methyl-5-(2-phosphoethyl)-thiazole + H+ -> Diphosphate + Thiamin monophosphate  (cytosol)
   Genes: M4_S151_k141_15_36 or M4_S151_k141_73_75

50. Thiamine-phosphate kinase (TMPK), EC 2.7.4.16
   ATP + Thiamin monophosphate -> ADP + Thiamine diphosphate  (cytosol)

51. Isochorismate synthase (ICHORS), EC 5.4.4.2
   Chorismate <-> Isochorismate  (cytosol)

52. Isochorismatase (ICHORT), EC 3.3.2.1
   H2O + Isochorismate -> 2,3-Dihydro-2,3-dihydroxybenzoate + Pyruvate  (cytosol)
   Genes: M4_S151_k141_67_43 or M4_S151_k141_9_101

53. 2,3-dihydro-2,3-dihydroxybenzoate dehydrogenase (DHBD), EC 1.3.1.28
   2,3-Dihydro-2,3-dihydroxybenzoate + NAD+ <-> 2,3-Dihydroxybenzoate + H+ + NADH  (cytosol)
   Genes: M4_S151_k141_9_312

54. 1-hydroxy-2-methyl-2-(E)-butenyl 4-diphosphate reductase (ipdp) (IPDPS), EC 1.17.1.2
   1-hydroxy-2-methyl-2-(E)-butenyl 4-diphosphate + H+ + NADH -> H2O + Isopentenyl diphosphate + NAD+  (cytosol)
   Genes: M4_S151_k141_69_49 or M4_S151_k141_73_192

55. Lipoyl-adenylate protein ligase (LIPAMPL)
   Lipoyl-AMP -> AMP + Lipoate (protein bound)  (cytosol)
   Genes: M4_S151_k141_73_21

56. L threonine kinase (LTHRK), EC 2.7.1.177
   ATP + L-Threonine -> ADP + H+ + L-Threonine O-3-phosphate  (cytosol)
   Genes: M4_S151_k141_46_14 or M4_S151_k141_53_145

57. L threonine phosphate decarboxylase (THRPDC), EC 4.1.1.81
   H+ + L-Threonine O-3-phosphate -> D-1-Aminopropan-2-ol O-phosphate + CO2  (cytosol)
   Genes: M4_S151_k141_46_15 or M4_S151_k141_53_28

58. 3-methyl-2-oxobutanoate hydroxymethyltransferase (MOHMT), EC 2.1.2.11
   3-Methyl-2-oxobutanoate + H2O + 5,10-Methylenetetrahydrofolate -> 2-Dehydropantoate + 5,6,7,8-Tetrahydrofolate  (cytosol)
   Genes: M4_S151_k141_15_126

59. 2-dehydropantoate 2-reductase (DPR), EC 1.1.1.169
   2-Dehydropantoate + H+ + NADPH -> NADP+ + (R)-Pantoate  (cytosol)
   Genes: M4_S151_k141_15_125 or M4_S151_k141_52_25

60. Pantothenate synthase (PANTS), EC 6.3.2.1
   Beta-Alanine + ATP + (R)-Pantoate -> AMP + H+ + (R)-Pantothenate + Diphosphate  (cytosol)
   Genes: M4_S151_k141_15_127

61. Pantothenate kinase (PNTK), EC 2.7.1.33
   ATP + (R)-Pantothenate -> D-4'-Phosphopantothenate + ADP + H+  (cytosol)
   Genes: M4_S151_k141_38_36

62. Phosphopantothenate-cysteine ligase (PPNCL2), EC 6.3.2.5
   D-4'-Phosphopantothenate + CTP + L-Cysteine -> N-((R)-4-Phosphopantothenoyl)-L-cysteine + CMP + H+ + Diphosphate  (cytosol)
   Genes: M4_S151_k141_53_136

63. Phosphopantothenoylcysteine decarboxylase (PPCDC), EC 4.1.1.36
   N-((R)-4-Phosphopantothenoyl)-L-cysteine + H+ -> CO2 + Pantetheine 4'-phosphate  (cytosol)
   Genes: M4_S151_k141_53_136

64. Pantetheine-phosphate adenylyltransferase (PTPATi), EC 2.7.7.3
   ATP + H+ + Pantetheine 4'-phosphate -> Dephospho-CoA + Diphosphate  (cytosol)
   Genes: M4_S151_k141_53_167

65. Dephospho-CoA kinase (DPCOAK), EC 2.7.1.24
   ATP + Dephospho-CoA -> ADP + CoA + H+  (cytosol)
   Genes: M4_S151_k141_9_366

66. NAD diphosphatase (NADDP), EC 3.6.1.22, 3.6.1.9
   H2O + NAD+ -> AMP + 2 H+ + NMN  (cytosol)
   Genes: M4_S151_k141_34_204

67. Nicotinamide-nucleotide adenylyltransferase (NMNAT), EC 2.7.7.1, 2.7.7.18
   ATP + H+ + NMN -> NAD+ + Diphosphate  (cytosol)
   Genes: M4_S151_k141_53_199

68. Nicotinamide-nucleotide amidase (NMNDA), EC 3.5.1.42
   H2O + NMN -> Ammonium + Nicotinate D-ribonucleotide  (cytosol)
   Genes: M4_S151_k141_9_92

69. NAD kinase (NADK), EC 2.7.1.23
   ATP + NAD+ -> ADP + H+ + NADP+  (cytosol)
   Genes: M4_S151_k141_9_423

70. NAD synthase (nh3) (NADS1), EC 6.3.1.5, 6.3.5.1
   ATP + Deamino-NAD+ + Ammonium -> AMP + H+ + NAD+ + Diphosphate  (cytosol)
   Genes: M4_S151_k141_21_172

71. Nicotinamidase (NNAM), EC 3.5.1.19
   H2O + Nicotinamide -> Nicotinate + Ammonium  (cytosol)
   Genes: M4_S151_k141_34_169

72. Nicotinic acid mononucleotide pyrophosphorylase (NAMNPP), EC 6.3.4.21
   ATP + H2O + Nicotinate + 5-Phospho-alpha-D-ribose 1-diphosphate -> ADP + Nicotinate D-ribonucleotide + Phosphate + Diphosphate  (cytosol)
   Genes: M4_S151_k141_46_130

73. Phosphomethylpyrimidine kinase (PMPK), EC 2.7.4.7
   4-Amino-2-methyl-5-phosphomethylpyrimidine + ATP -> 2-Methyl-4-amino-5-hydroxymethylpyrimidine diphosphate + ADP  (cytosol)
   Genes: M4_S151_k141_15_38 or M4_S151_k141_15_78 or M4_S151_k141_9_153

74. Porphobilinogen synthase (PPBNGS), EC 4.2.1.24
   2 5-Amino-4-oxopentanoate -> 2 H2O + H+ + Porphobilinogen  (cytosol)

75. Hydroxymethylbilane synthase (HMBS), EC 2.5.1.61, 4.3.1.8
   H2O + 4 Porphobilinogen -> Hydroxymethylbilane + 4 Ammonium  (cytosol)

76. Uroporphyrinogen-III synthase (UPP3S), EC 4.2.1.75
   Hydroxymethylbilane -> H2O + Uroporphyrinogen III  (cytosol)
   Genes: M4_S151_k141_46_3

77. Uroporphyrinogen methyltransferase (UPP3MT), EC 2.1.1.107
   2 S-Adenosyl-L-methionine + Uroporphyrinogen III -> 2 S-Adenosyl-L-homocysteine + Dihydrosirohydrochlorin + H+  (cytosol)
   Genes: M4_S151_k141_46_3

78. Sirohydrochlorin dehydrogenase (NAD) (SHCHD2), EC 1.3.1.76
   Dihydrosirohydrochlorin + NAD+ -> H+ + NADH + Sirohydrochlorin  (cytosol)
   Genes: M4_S151_k141_46_1

79. Sirohydrochlorin ferrochelatase (SHCHF), EC 4.99.1.4
   Fe2+ + Sirohydrochlorin -> 3 H+ + Siroheme  (cytosol)

80. Uroporphyrinogen decarboxylase (uroporphyrinogen III) (UPPDC1), EC 4.1.1.37
   4 H+ + Uroporphyrinogen III -> 4 CO2 + Coproporphyrinogen III  (cytosol)
   Genes: M4_S151_k141_73_102

81. Coproporphyrinogen oxidase (O2 required) (CPPPGO), EC 1.3.3.3
   Coproporphyrinogen III + 2 H+ + O2 -> 2 CO2 + 2 H2O + Protoporphyrinogen IX  (cytosol)

82. Protoporphyrinogen oxidase (aerobic) (PPPGO), EC 1.3.3.4
   1.5 O2 + Protoporphyrinogen IX -> 3 H2O + Protoporphyrin  (cytosol)
   Genes: M4_S151_k141_46_71

83. Oxygen Independent coproporphyrinogen-III oxidase (CPPPGO2), EC 1.3.98.3, 1.3.99.22
   2 S-Adenosyl-L-methionine + Coproporphyrinogen III -> 2 CO2 + 2 5'-Deoxyadenosine + 2 L-Methionine + Protoporphyrinogen IX  (cytosol)
   Genes: M4_S151_k141_16_44 or M4_S151_k141_53_259

84. 5'-deoxyadenosine nuclosidase (5DOAN)
   5'-Deoxyadenosine + H2O -> 5'-deoxyribose + Adenine  (cytosol)

85. Pyridoxamine kinase (PYDAMK), EC 2.7.1.35
   ATP + Pyridoxamine -> ADP + H+ + Pyridoxamine 5'-phosphate  (cytosol)
   Genes: M4_S151_k141_9_153

86. Pyridoxamine 5'-phosphate oxidase (PYAM5PO), EC 1.4.3.5
   H2O + O2 + Pyridoxamine 5'-phosphate -> Hydrogen peroxide + Ammonium + Pyridoxal 5'-phosphate  (cytosol)

87. O-succinylbenzoate-CoA synthase (SUCBZS), EC 4.2.1.113
   2-Succinyl-6-hydroxy-2,4-cyclohexadiene-1-carboxylate -> H2O + O-Succinylbenzoate  (cytosol)
   Genes: M4_S151_k141_9_113

88. O-succinylbenzoate-CoA ligase (SUCBZL), EC 6.2.1.26
   ATP + CoA + O-Succinylbenzoate -> AMP + Diphosphate + O-Succinylbenzoyl-CoA  (cytosol)

89. Naphthoate synthase (NPHS), EC 4.1.3.36
   O-Succinylbenzoyl-CoA -> CoA + 1,4-Dihydroxy-2-naphthoate  (cytosol)
   Genes: M4_S151_k141_21_178

90. Pyridoxine 5-phosphate phosphatase (PDXPP), EC 3.1.3.74
   H2O + Pyridoxine 5'-phosphate -> Phosphate + Pyridoxine  (cytosol)
   Genes: M4_S151_k141_53_223

91. Pyridoxine kinase (PYDXNK), EC 2.7.1.35
   ATP + Pyridoxine -> ADP + H+ + Pyridoxine 5'-phosphate  (cytosol)
   Genes: M4_S151_k141_9_153

Genes: M4_S151_k141_9_268, M4_S151_k141_9_53, M4_S151_k141_9_54, M4_S151_k141_9_55, M4_S151_k141_46_21, M4_S151_k141_73_68, M4_S151_k141_53_357, M4_S151_k141_38_25, M4_S151_k141_16_44, M4_S151_k141_53_259, M4_S151_k141_73_66, M4_S151_k141_9_312, M4_S151_k141_53_146, M4_S151_k141_34_79, M4_S151_k141_9_49, M4_S151_k141_9_50, M4_S151_k141_9_289, M4_S151_k141_69_49, M4_S151_k141_73_192, M4_S151_k141_73_69, M4_S151_k141_9_366, M4_S151_k141_15_125, M4_S151_k141_52_25, M4_S151_k141_76_53, M4_S151_k141_9_287, M4_S151_k141_76_3, M4_S151_k141_34_7, M4_S151_k141_73_180, M4_S151_k141_73_42, M4_S151_k141_16_41, M4_S151_k141_63_31, M4_S151_k141_9_51, M4_S151_k141_15_37, M4_S151_k141_76_88, M4_S151_k141_9_48, M4_S151_k141_67_43, M4_S151_k141_9_101, M4_S151_k141_53_351, M4_S151_k141_73_21, M4_S151_k141_46_14, M4_S151_k141_53_145, M4_S151_k141_50_30, M4_S151_k141_50_29, M4_S151_k141_15_126, M4_S151_k141_34_204, M4_S151_k141_9_423, M4_S151_k141_21_172, M4_S151_k141_46_130, M4_S151_k141_53_199, M4_S151_k141_9_92, M4_S151_k141_34_169, M4_S151_k141_53_358, M4_S151_k141_21_178, M4_S151_k141_16_38, M4_S151_k141_15_127, M4_S151_k141_53_223, M4_S151_k141_16_23, M4_S151_k141_15_38, M4_S151_k141_15_78, M4_S151_k141_9_153, M4_S151_k141_38_36, M4_S151_k141_53_136, M4_S151_k141_46_71, M4_S151_k141_53_167, M4_S151_k141_53_356, M4_S151_k141_9_189, M4_S151_k141_73_65, M4_S151_k141_73_67, M4_S151_k141_46_1, M4_S151_k141_9_113, M4_S151_k141_46_15, M4_S151_k141_53_28, M4_S151_k141_15_36, M4_S151_k141_73_75, M4_S151_k141_46_3, M4_S151_k141_73_102